Path2Models BMID000000140429: Biosynthesis of siderophore group nonribosomal peptides
Organism: Streptococcus pneumoniae (strain Hungary19A-6)
3 reactions and 2 genes.
The model assigns no subsystems; reactions are grouped by the KEGG pathway of their KEGG reaction, so a group may be only a fragment of its pathway. Arrows are two-way because the pipeline did not curate directions.

1. 2,3-dihydro-2,3-dihydroxybenzoate:NAD+ oxidoreductase (MNXR1542_i), EC 1.3.1.28
   H(+) + NADH(2-) + 2,3-dihydroxybenzoate <=> 2,3-dihydroxy-2,3-dihydrobenzoate + NAD(+)  (intracellular)

2. Isochorismate pyruvate-hydrolase (MNXR3071_i), EC 3.3.2.1
   H2O + isochorismate(2-) <=> 2,3-dihydroxy-2,3-dihydrobenzoate + pyruvate  (intracellular)
   Genes: MetaCyc_GHY0_1665_MONOMER or MetaCyc_GHY0_1822_MONOMER

3. chorismate hydroxymutase (MNXR3070_i), EC 5.4.4.2, 5.4.99.6
   chorismate(2-) <=> isochorismate(2-)  (intracellular)

Genes: MetaCyc_GHY0_1665_MONOMER, MetaCyc_GHY0_1822_MONOMER